A KEGG organism pathway
Organism: Tardiphaga sp. vice154 (Prokaryotes > Bacteria > Alphaproteobacteria > Tardiphaga)
Genes are placed on KEGG's reference pathway by orthology. The organism may not use every step.
Only part of this genome's gene assignments is listed here.

Reaction sequence 1 (genes listed for only part of it):
1. Tetrahydrofolate <=> 5,10-Methylenetetrahydrofolate. 5,10-Methylenetetrahydrofolate + Glycine + H2O <=> Tetrahydrofolate + L-Serine (R00945, EC 2.1.2.1). Catalysed by glycine hydroxymethyltransferase: FIU28_12945.
2. 5,10-Methylenetetrahydrofolate <=> 5,10-Methenyltetrahydrofolate. 5,10-Methylenetetrahydrofolate + NADP+ <=> 5,10-Methenyltetrahydrofolate + NADPH (R01220, EC 1.5.1.5). Catalysed by methylenetetrahydrofolate dehydrogenase (NADP+) / methenyltetrahydrofolate cyclohydrolase: folD (FIU28_02420).
3. 5,10-Methenyltetrahydrofolate <=> 10-Formyltetrahydrofolate. 5,10-Methenyltetrahydrofolate + H2O <=> 10-Formyltetrahydrofolate + H+ (R01655, EC 3.5.4.9). Catalysed by methylenetetrahydrofolate dehydrogenase (NADP+) / methenyltetrahydrofolate cyclohydrolase: folD.
4. 10-Formyltetrahydrofolate <=> Tetrahydrofolate. Reaction R00943.

Further reactions:
- 5-Methyltetrahydrofolate <=> Tetrahydrofolate. 5-Methyltetrahydrofolate + L-Homocysteine <=> Tetrahydrofolate + L-Methionine (R00946, EC 2.1.1.13). Catalysed by 5-methyltetrahydrofolate--homocysteine methyltransferase: metH (FIU28_21970).
- Tetrahydrofolate <=> 5,10-Methylenetetrahydrofolate. [Protein]-S8-aminomethyldihydrolipoyllysine + Tetrahydrofolate <=> Dihydrolipoylprotein + 5,10-Methylenetetrahydrofolate + Ammonia (R04125, EC 2.1.2.10). Catalysed by glycine cleavage system T protein (aminomethyltransferase): gcvT (FIU28_10160).
- 5,10-Methylenetetrahydrofolate => 5-Methyltetrahydrofolate. 5-Methyltetrahydrofolate + NAD+ <=> 5,10-Methylenetetrahydrofolate + NADH + H+ (R07168, EC 1.5.1.54). Catalysed by methylenetetrahydrofolate reductase (NADH): metF (FIU28_21965).
- 5,10-Methenyltetrahydrofolate => Folinic acid. Folinic acid <=> 5,10-Methenyltetrahydrofolate + H2O (R02300, EC 2.1.2.10). Catalysed by glycine cleavage system T protein (aminomethyltransferase): gcvT.
- 10-Formyltetrahydrofolate => Tetrahydrofolate. 10-Formyltetrahydrofolate + H2O <=> Formate + Tetrahydrofolate (R00944, EC 3.5.1.10). Catalysed by formyltetrahydrofolate deformylase: purU (FIU28_18780).
- 10-Formyltetrahydrofolate <=> Tetrahydrofolate. 10-Formyltetrahydrofolate + 1-(5'-Phosphoribosyl)-5-amino-4-imidazolecarboxamide <=> Tetrahydrofolate + 1-(5'-Phosphoribosyl)-5-formamido-4-imidazolecarboxamide (R04560, EC 2.1.2.3). Catalysed by phosphoribosylaminoimidazolecarboxamide formyltransferase / IMP cyclohydrolase: purH (FIU28_01190).

Other genes on the map:
- gcvP (FIU28_10150): glycine cleavage system P protein (glycine dehydrogenase) [K00281; EC 1.4.4.2]
- gcvH (FIU28_10155): glycine cleavage system H protein [K02437]

This pathway is One carbon pool by folate - Tardiphaga sp. vice154.
KEGG pathway tarv00670
Class: Metabolism > Metabolism of cofactors and vitamins
